MetaCyc:photorespiration III in an organism or community that the file does not name
Subsystem of Model Exported from COBRA Toolbox (emilpaulitz/PCM), a genome-scale metabolic model of an organism or community that the file does not name. It holds 6 reactions and 7 genes.

reaction | equation | compartment | EC | gene rule | PMID
GCEAK_h: GCEA kinase | Adenosine 5-triphosphate + Glycerate => Adenosine 5-diphosphate + H+, proton + 3-Phosphoglycerate | chloroplast | 2.7.1.31 | ATAre_1_1G71240 | -
RBO_h_EXP_1: RuBisCO | O2, oxygen + Ribulose 1,5-bisphosphate + 3 rubisco carboxylation/oxygenation constraint => 2 H+, proton + 3-Phosphoglycerate + 2-Phosphoglycolate | chloroplast | 4.1.1.39 | ATAre_1_1G58820 and AtCg00490 | -
R01334: 2-phosphoglycolate phosphohydrolase | H2O, water + 2-Phosphoglycolate => Orthophosphate + Glycolate | chloroplast | 3.1.3.18 | ATAre_1_5G36070 | -
RBO_h_EXP_2: RuBisCO | O2, oxygen + Ribulose 1,5-bisphosphate + 3 rubisco carboxylation/oxygenation constraint => 2 H+, proton + 3-Phosphoglycerate + 2-Phosphoglycolate | chloroplast | 4.1.1.39 | ATAre_1_5G37360 and AtCg00490 | -
RBO_h_EXP_3: RuBisCO | O2, oxygen + Ribulose 1,5-bisphosphate + 3 rubisco carboxylation/oxygenation constraint => 2 H+, proton + 3-Phosphoglycerate + 2-Phosphoglycolate | chloroplast | 4.1.1.39 | ATAre_1_5G37370 and AtCg00490 | -
RBO_h_EXP_4: RuBisCO | O2, oxygen + Ribulose 1,5-bisphosphate + 3 rubisco carboxylation/oxygenation constraint => 2 H+, proton + 3-Phosphoglycerate + 2-Phosphoglycolate | chloroplast | 4.1.1.39 | ATAre_1_5G37380 and AtCg00490 | -